One subsystem of model_carveme (Halo-GEM), a genome-scale metabolic model of an organism that the file does not name: 57 reactions and 30 genes.
The model file names no subsystems; reactions are grouped by the subsystem or pathway that their identifiers have in BiGG, VMH, KEGG or MetaCyc, so a group may be only a fragment of its pathway.

- Butanoyl-CoA + Flavin adenine dinucleotide oxidized <-> Crotonoyl-CoA + Flavin adenine dinucleotide reduced in the cytosol. Acyl-CoA dehydrogenase (butanoyl-CoA) (EC 1.3.99.3), encoded by G_g0165 or G_g0245 or G_g3284.
- (S)-3-Hydroxybutanoyl-CoA <-> Crotonoyl-CoA + H2O in the cytosol. 3-hydroxyacyl-CoA dehydratase (3-hydroxybutanoyl-CoA) (EC 4.2.1.55), encoded by G_g1178 or G_g1729 or G_g2509 or G_g2965 or G_g3307.
- Flavin adenine dinucleotide oxidized + Hexanoyl-CoA (n-C6:0CoA) <-> Flavin adenine dinucleotide reduced + Trans-Hex-2-enoyl-CoA in the cytosol. Acyl-CoA dehydrogenase (hexanoyl-CoA) (EC 1.3.99.3), encoded by G_g0165 or G_g0245 or G_g3284.
- (S)-3-Hydroxyhexanoyl-CoA <-> H2O + Trans-Hex-2-enoyl-CoA in the cytosol. 3-hydroxyacyl-CoA dehydratase (3-hydroxyhexanoyl-CoA) (EC 4.2.1.74), encoded by G_g1178 or G_g1729 or G_g2509 or G_g2965 or G_g3307.
- Flavin adenine dinucleotide oxidized + Octanoyl-CoA (n-C8:0CoA) <-> Flavin adenine dinucleotide reduced + Trans-Oct-2-enoyl-CoA in the cytosol. Acyl-CoA dehydrogenase (octanoyl-CoA) (EC 1.3.99.3), encoded by G_g0165 or G_g0245 or G_g3284.
- (S)-3-Hydroxyoctanoyl-CoA <-> H2O + Trans-Oct-2-enoyl-CoA in the cytosol. 3-hydroxyacyl-CoA dehydratase (3-hydroxyoctanoyl-CoA) (EC 4.2.1.74), encoded by G_g1178 or G_g1729 or G_g2509 or G_g2965 or G_g3307.
- Dodecanoyl-CoA (n-C12:0CoA) + Flavin adenine dinucleotide oxidized -> Trans-Dodec-2-enoyl-CoA + Flavin adenine dinucleotide reduced in the cytosol. Acyl-CoA dehydrogenase (dodecanoyl-CoA) (EC 1.3.99.3), encoded by G_g0165 or G_g0245 or G_g3284.
- (S)-3-Hydroxydodecanoyl-CoA <-> Trans-Dodec-2-enoyl-CoA + H2O in the cytosol. 3-hydroxyacyl-CoA dehydratase (3-hydroxydodecanoyl-CoA) (EC 4.2.1.74), encoded by G_g1178 or G_g1729 or G_g2509 or G_g2965 or G_g3307.
- Flavin adenine dinucleotide oxidized + Tetradecanoyl-CoA (n-C14:0CoA) <-> Flavin adenine dinucleotide reduced + Trans-Tetradec-2-enoyl-CoA in the cytosol. Acyl-CoA dehydrogenase (tetradecanoyl-CoA) (EC 1.3.99.3), encoded by G_g0165 or G_g0245 or G_g3284.
- Tetradecenoyl-CoA (n-C14:1CoA) <-> Trans-Tetradec-2-enoyl-CoA in the cytosol. 3-cis-2-trans-enoyl-CoA isomerase (EC 5.3.3.8), encoded by G_g1178 or G_g2053 or G_g2509 or G_g2965.
- (S)-3-Hydroxytetradecanoyl-CoA <-> H2O + Trans-Tetradec-2-enoyl-CoA in the cytosol. 3-hydroxyacyl-CoA dehydratase (3-hydroxytetradecanoyl-CoA) (EC 4.2.1.74), encoded by G_g1178 or G_g1729 or G_g2509 or G_g2965 or G_g3307.
- Flavin adenine dinucleotide oxidized + Stearoyl-CoA (n-C18:0CoA) <-> Flavin adenine dinucleotide reduced + Trans-Octadec-2-enoyl-CoA in the cytosol. Acyl-CoA dehydrogenase (octadecanoyl-CoA), encoded by G_g0165 or G_g0245 or G_g3284.
- Octadecenoyl-CoA (n-C18:1CoA) <-> Trans-Octadec-2-enoyl-CoA in the cytosol. 3-cis-2-trans-enoyl-CoA isomerase (EC 5.3.3.8), encoded by G_g1178 or G_g2053 or G_g2509 or G_g2965.
- (S)-3-Hydroxyoctadecanoyl-CoA <-> H2O + Trans-Octadec-2-enoyl-CoA in the cytosol. 3-hydroxyacyl-CoA dehydratase (3-hydroxyoctadecanoyl-CoA) (EC 4.2.1.134), encoded by G_g1178 or G_g2509 or G_g2965.
- Hexadecenoyl-CoA (n-C16:1CoA) <-> Trans-Hexadec-2-enoyl-CoA in the cytosol. 3-cis-2-trans-enoyl-CoA isomerase (EC 5.3.3.8), encoded by G_g1178 or G_g2053 or G_g2509 or G_g2965.
- Flavin adenine dinucleotide oxidized + Palmitoyl-CoA (n-C16:0CoA) <-> Flavin adenine dinucleotide reduced + Trans-Hexadec-2-enoyl-CoA in the cytosol. Acyl-CoA dehydrogenase (hexadecanoyl-CoA) (EC 1.3.99.3), encoded by G_g0165 or G_g0245 or G_g3284.
- (S)-3-Hydroxyhexadecanoyl-CoA <-> H2O + Trans-Hexadec-2-enoyl-CoA in the cytosol. 3-hydroxyacyl-CoA dehydratase (3-hydroxyhexadecanoyl-CoA) (EC 4.2.1.74), encoded by G_g1178 or G_g1729 or G_g2509 or G_g2965 or G_g3307.
- 2 Acetyl-CoA <-> Acetoacetyl-CoA + Coenzyme A in the cytosol. Acetyl-CoA C-acetyltransferase (EC 2.3.1.9), encoded by G_g1632 or G_g2206 or G_g2299 or G_g3298 or G_g3308.
- Acetoacetyl-CoA + H+ + Nicotinamide adenine dinucleotide - reduced <-> (S)-3-Hydroxybutanoyl-CoA + Nicotinamide adenine dinucleotide in the cytosol. 3-hydroxyacyl-CoA dehydrogenase (acetoacetyl-CoA) (EC 1.1.1.35), encoded by G_g0484 or G_g2964.
- (S)-3-Hydroxybutanoyl-CoA + Nicotinamide adenine dinucleotide -> Acetoacetyl-CoA + H+ + Nicotinamide adenine dinucleotide - reduced in the cytosol. 3-hydroxyacyl-CoA dehydrogenase (acetoacetyl-CoA) (EC 1.1.1.35), encoded by G_g2053 or G_g3283 or G_g3307.
- Acetoacetyl-CoA + Coenzyme A -> 2 Acetyl-CoA in the cytosol. 3-ketoacyl-CoA thiolase (EC 2.3.1.9), encoded by G_g3280 or G_g3308.
- Acetyl-CoA + Butanoyl-CoA <-> 3-Oxohexanoyl-CoA + Coenzyme A in the cytosol. Acetyl-CoA C-acyltransferase (butanoyl-CoA) (r) (EC 2.3.1.9), encoded by G_g2206 or G_g3298 or G_g3308.
- 3-Oxohexanoyl-CoA + H+ + Nicotinamide adenine dinucleotide - reduced <-> (S)-3-Hydroxyhexanoyl-CoA + Nicotinamide adenine dinucleotide in the cytosol. 3-hydroxyacyl-CoA dehydrogenase (3-oxohexanoyl-CoA) (EC 1.1.1.35), encoded by G_g0484 or G_g2964.
- (S)-3-Hydroxyhexanoyl-CoA + Nicotinamide adenine dinucleotide -> 3-Oxohexanoyl-CoA + H+ + Nicotinamide adenine dinucleotide - reduced in the cytosol. 3-hydroxyacyl-CoA dehydrogenase (3-oxohexanoyl-CoA) (EC 1.1.1.35), encoded by G_g2053 or G_g3283 or G_g3307.
- Acetyl-CoA + Hexanoyl-CoA (n-C6:0CoA) <-> 3-Oxooctanoyl-CoA + Coenzyme A in the cytosol. Acetyl-CoA C-acyltransferase (hexanoyl-CoA) (r) (EC 2.3.1.9), encoded by G_g2206 or G_g3298 or G_g3308.
- 3-Oxooctanoyl-CoA + H+ + Nicotinamide adenine dinucleotide - reduced <-> (S)-3-Hydroxyoctanoyl-CoA + Nicotinamide adenine dinucleotide in the cytosol. 3-hydroxyacyl-CoA dehydrogenase (3-oxooctanoyl-CoA) (EC 1.1.1.35), encoded by G_g0484 or G_g2964.
- (S)-3-Hydroxyoctanoyl-CoA + Nicotinamide adenine dinucleotide -> 3-Oxooctanoyl-CoA + H+ + Nicotinamide adenine dinucleotide - reduced in the cytosol. 3-hydroxyacyl-CoA dehydrogenase (3-oxooctanoyl-CoA) (EC 1.1.1.35), encoded by G_g2053 or G_g3283 or G_g3307.
- Acetyl-CoA + Octanoyl-CoA (n-C8:0CoA) <-> 3-Oxodecanoyl-CoA + Coenzyme A in the cytosol. Acetyl-CoA C-acyltransferase (octanoyl-CoA) (r) (EC 2.3.1.9), encoded by G_g2206 or G_g3298 or G_g3308.
- 3-Oxodecanoyl-CoA + H+ + Nicotinamide adenine dinucleotide - reduced <-> (S)-3-Hydroxydecanoyl-CoA + Nicotinamide adenine dinucleotide in the cytosol. 3-hydroxyacyl-CoA dehydrogenase (3-oxodecanoyl-CoA) (EC 1.1.1.35), encoded by G_g0484 or G_g2964.
- (S)-3-Hydroxydecanoyl-CoA <-> Trans-Dec-2-enoyl-CoA + H2O in the cytosol. 3-hydroxyacyl-CoA dehydratase (3-hydroxydecanoyl-CoA) (EC 4.2.1.74), encoded by G_g1178 or G_g1729 or G_g2509 or G_g2965 or G_g3307.
- Decanoyl-CoA (n-C10:0CoA) + Flavin adenine dinucleotide oxidized <-> Trans-Dec-2-enoyl-CoA + Flavin adenine dinucleotide reduced in the cytosol. Acyl-CoA dehydrogenase (decanoyl-CoA) (EC 1.3.99.3), encoded by G_g0165 or G_g0245 or G_g3284.
- (S)-3-Hydroxydecanoyl-CoA + Nicotinamide adenine dinucleotide -> 3-Oxodecanoyl-CoA + H+ + Nicotinamide adenine dinucleotide - reduced in the cytosol. 3-hydroxyacyl-CoA dehydrogenase (3-oxodecanoyl-CoA) (EC 1.1.1.35), encoded by G_g2053 or G_g3283 or G_g3307.
- Acetyl-CoA + Dodecanoyl-CoA (n-C12:0CoA) <-> 3-Oxotetradecanoyl-CoA + Coenzyme A in the cytosol. Acetyl-CoA C-acyltransferase (dodecanoyl-CoA) (r) (EC 2.3.1.9), encoded by G_g2206 or G_g3298 or G_g3308.
- 3-Oxotetradecanoyl-CoA + H+ + Nicotinamide adenine dinucleotide - reduced <-> (S)-3-Hydroxytetradecanoyl-CoA + Nicotinamide adenine dinucleotide in the cytosol. 3-hydroxyacyl-CoA dehydrogenase (3-oxotetradecanoyl-CoA) (EC 1.1.1.35), encoded by G_g0484 or G_g2964.
- (S)-3-Hydroxytetradecanoyl-CoA + Nicotinamide adenine dinucleotide -> 3-Oxotetradecanoyl-CoA + H+ + Nicotinamide adenine dinucleotide - reduced in the cytosol. 3-hydroxyacyl-CoA dehydrogenase (3-oxotetradecanoyl-CoA) (EC 1.1.1.35), encoded by G_g2053 or G_g3283 or G_g3307.
- Acetyl-CoA + Tetradecanoyl-CoA (n-C14:0CoA) <-> 3-Oxohexadecanoyl-CoA + Coenzyme A in the cytosol. Acetyl-CoA C-acyltransferase (tetradecanoyl-CoA) (r) (EC 2.3.1.9), encoded by G_g2206 or G_g3298 or G_g3308.
- 3-Oxohexadecanoyl-CoA + H+ + Nicotinamide adenine dinucleotide - reduced <-> (S)-3-Hydroxyhexadecanoyl-CoA + Nicotinamide adenine dinucleotide in the cytosol. 3-hydroxyacyl-CoA dehydrogenase (3-oxohexadecanoyl-CoA) (EC 1.1.1.35), encoded by G_g0484 or G_g2964.
- (S)-3-Hydroxyhexadecanoyl-CoA + Nicotinamide adenine dinucleotide -> 3-Oxohexadecanoyl-CoA + H+ + Nicotinamide adenine dinucleotide - reduced in the cytosol. 3-hydroxyacyl-CoA dehydrogenase (3-oxohexadecanoyl-CoA) (EC 1.1.1.35), encoded by G_g2053 or G_g3283 or G_g3307.
- 3-Oxooctadecanoyl-CoA + Coenzyme A <-> Acetyl-CoA + Palmitoyl-CoA (n-C16:0CoA) in the cytosol. Acetyl-CoA acyltransferase (hexadecanoyl-CoA), (r), encoded by G_g2206 or G_g3298 or G_g3308.
- Acetyl-CoA + ATP + Bicarbonate -> ADP + H+ + Malonyl-CoA + Phosphate in the cytosol. Acetyl-CoA carboxylase (EC 6.4.1.2), encoded by (G_g0078 and G_g0079 and G_g3638) or (G_g0078 and G_g0079 and G_g2476 and G_g3638).
- Acyl carrier protein + Malonyl-CoA <-> Coenzyme A + Malonyl-[acyl-carrier protein] in the cytosol. Malonyl-CoA-ACP transacylase (EC 2.3.1.86), encoded by G_g0322 or (G_g0320 and G_g0322).
- Acetoacetyl-ACP + 14 H+ + 4 Malonyl-[acyl-carrier protein] + 10 Nicotinamide adenine dinucleotide phosphate - reduced -> 4 Acyl carrier protein + 4 CO2 + Dodecanoyl-ACP (n-C12:0ACP) + 5 H2O + 10 Nicotinamide adenine dinucleotide phosphate in the cytosol. Fatty acid biosynthesis (n-C12:0), encoded by (G_g0106 and G_g0319 and G_g2384) or (G_g0106 and G_g2077 and G_g2384).
- Acyl carrier protein + Acetyl-CoA <-> Acetyl-ACP + Coenzyme A in the cytosol. Acetyl-CoA ACP transacylase (EC 2.3.1.86), encoded by G_g2077 or G_g3259 or (G_g0320 and G_g3259).
- Acetyl-ACP + H+ + Malonyl-[acyl-carrier protein] -> Acyl carrier protein + Acetoacetyl-ACP + CO2 in the cytosol. Beta-ketoacyl-ACP synthase (EC 2.3.1.86), encoded by G_g0319 or G_g2077 or G_g3259.
- Acetoacetyl-ACP + 17 H+ + 5 Malonyl-[acyl-carrier protein] + 12 Nicotinamide adenine dinucleotide phosphate - reduced -> 5 Acyl carrier protein + 5 CO2 + 6 H2O + Myristoyl-ACP (n-C14:0ACP) + 12 Nicotinamide adenine dinucleotide phosphate in the cytosol. Fatty acid biosynthesis (n-C14:0), encoded by G_g0106 or (G_g0106 and G_g0319 and G_g2384) or (G_g0106 and G_g2077 and G_g2384).
- Acetoacetyl-ACP + 16 H+ + 5 Malonyl-[acyl-carrier protein] + 11 Nicotinamide adenine dinucleotide phosphate - reduced -> 5 Acyl carrier protein + 5 CO2 + 6 H2O + 11 Nicotinamide adenine dinucleotide phosphate + Cis-tetradec-7-enoyl-[acyl-carrier protein] (n-C14:1) in the cytosol. Fatty acid biosynthesis (n-C14:1), encoded by G_g0106 and G_g2077 and G_g2384.
- Acetoacetyl-ACP + 20 H+ + 6 Malonyl-[acyl-carrier protein] + 14 Nicotinamide adenine dinucleotide phosphate - reduced -> 6 Acyl carrier protein + 6 CO2 + 7 H2O + 14 Nicotinamide adenine dinucleotide phosphate + Palmitoyl-ACP (n-C16:0ACP) in the cytosol. Fatty acid biosynthesis (n-C16:0), encoded by G_g0106 or (G_g0106 and G_g0319 and G_g2384) or (G_g0106 and G_g2077 and G_g2384).
- Acetoacetyl-ACP + 19 H+ + 6 Malonyl-[acyl-carrier protein] + 13 Nicotinamide adenine dinucleotide phosphate - reduced -> 6 Acyl carrier protein + 6 CO2 + 7 H2O + Cis-hexadec-9-enoyl-[acyl-carrier protein] (n-C16:1) + 13 Nicotinamide adenine dinucleotide phosphate in the cytosol. Fatty acid biosynthesis (n-C16:1), encoded by G_g0106 and G_g2077 and G_g2384.
- Acetoacetyl-ACP + 22 H+ + 7 Malonyl-[acyl-carrier protein] + 15 Nicotinamide adenine dinucleotide phosphate - reduced -> 7 Acyl carrier protein + 7 CO2 + 8 H2O + 15 Nicotinamide adenine dinucleotide phosphate + Cis-octadec-11-enoyl-[acyl-carrier protein] (n-C18:1) in the cytosol. Fatty acid biosynthesis (n-C18:1), encoded by G_g0106 or (G_g0106 and G_g0319 and G_g2077 and G_g2384).
- Dodecanoyl-ACP (n-C12:0ACP) + 2 H+ + Malonyl-[acyl-carrier protein] + Nicotinamide adenine dinucleotide phosphate - reduced -> (R)-3-Hydroxytetradecanoyl-[acyl-carrier protein] + Acyl carrier protein + CO2 + Nicotinamide adenine dinucleotide phosphate in the cytosol. 3-hydroxy-myristoyl-ACP synthesis, encoded by G_g2384 or G_g2736 or (G_g0319 and G_g2384) or (G_g2077 and G_g2384).
- Acetyl-CoA + H+ + Malonyl-[acyl-carrier protein] -> Acetoacetyl-ACP + CO2 + Coenzyme A in the cytosol. Beta-ketoacyl-ACP synthase (2) (EC 2.3.1.180), encoded by G_g3259.
- H+ + Malonyl-[acyl-carrier protein] -> Acetyl-ACP + CO2 in the cytosol. Malonyl-ACP decarboxylase (EC 4.1.1.87), encoded by G_g2077 or G_g3259.
- 3-Oxododecanoyl-CoA + Coenzyme A -> Acetyl-CoA + Decanoyl-CoA (n-C10:0CoA) in the cytosol. Acetyl-CoA C-acyltransferase (decanoyl-CoA) (r) (EC 2.3.1.9), encoded by G_g2206 or G_g3298 or G_g3308.
- 3-Oxododecanoyl-CoA + H+ + Nicotinamide adenine dinucleotide - reduced <-> (S)-3-Hydroxydodecanoyl-CoA + Nicotinamide adenine dinucleotide in the cytosol. 3-hydroxyacyl-CoA dehydrogenase (3-oxododecanoyl-CoA) (EC 1.1.1.35), encoded by G_g0484 or G_g2964.
- (S)-3-Hydroxydodecanoyl-CoA + Nicotinamide adenine dinucleotide -> 3-Oxododecanoyl-CoA + H+ + Nicotinamide adenine dinucleotide - reduced in the cytosol. 3-hydroxyacyl-CoA dehydrogenase (3-oxododecanoyl-CoA) (EC 1.1.1.35), encoded by G_g2053 or G_g3283 or G_g3307.
- 3-Oxooctadecanoyl-CoA + H+ + Nicotinamide adenine dinucleotide - reduced <-> (S)-3-Hydroxyoctadecanoyl-CoA + Nicotinamide adenine dinucleotide in the cytosol. 3-hydroxyacyl-CoA dehydrogenase (3-oxooctadecanoyl-CoA), peroxisomal (EC 1.1.1.35), encoded by G_g0484 or G_g2964.
- (S)-3-Hydroxyoctadecanoyl-CoA + Nicotinamide adenine dinucleotide -> 3-Oxooctadecanoyl-CoA + H+ + Nicotinamide adenine dinucleotide - reduced in the cytosol. 3-hydroxyacyl-CoA dehydrogenase (3-oxooctadecanoyl-CoA) (EC 1.1.1.35), encoded by G_g2053.

Genes: G_g1632, G_g2206, G_g2299, G_g3298, G_g3308, G_g0078, G_g0079, G_g3638, G_g2476, G_g0165, G_g0245, G_g3284, G_g2077, G_g3259, G_g0320, G_g0106, G_g0319, G_g2384, G_g1178, G_g2053, G_g2509, G_g2965, G_g1729, G_g3307, G_g0484, G_g2964, G_g3283, G_g2736, G_g3280, G_g0322

Subsystem: Membrane Lipid Metabolism